AGORA2 Escherichia coli EC1869, a genome-scale metabolic model of Escherichia coli EC1869: subsystems with one or two reactions

Polycyclic aromatic hydrocarbon degradation
1. Salicylate hydroxylase (EC 1.14.13.1) (1H2NPTH)
   1-Hydroxy-2-naphthoate + 2 H+ + NADH + O2 => 1,2-Naphthalenediol + CO2 + H2O + NAD+  (cytosol)
   Genes: WP_000170147.1
2. salicylate,NADH:oxygen oxidoreductase (1-hydroxylating, decarboxylating) (SALCACD), EC 1.14.13.1
   H+ + NADH + O2 + Salicylic acid, o-Hydroxybenzoic acid => Catechol + CO2 + H2O + NAD+  (cytosol)
   Genes: WP_000170147.1

Zeatin biosynthesis
1. 2-Isopentenyl-diphosphate:ATP delta2-isopentenyltransferase (2IPDPIPT)
   ATP + Dimethylallyl diphosphate + H+ <=> Isopentenyladenosine-5-triphosphate + Diphosphate  (cytosol)
   Genes: WP_000764731.1 or ECEC1869_RS06125
2. 2-Isopentenyl-diphosphate:ADP delta2-isopentenyltransferase (IPDPIPT)
   ADP + Dimethylallyl diphosphate + H+ <=> Isopnetenyladenosine-5-diphosphate + Diphosphate  (cytosol)
   Genes: WP_000764731.1 or ECEC1869_RS06125

Toluene degradation
1. (3S)-3-Hydroxyacyl-CoA:NAD+ oxidoreductase (3HACOAOR)
   (Hydroxymethylphenyl)succinyl-CoA + NAD+ <=> Benzoylsuccinyl-CoA + H+ + NADH  (cytosol)
   Genes: ECEC1869_RS02575 or ECEC1869_RS10390
2. 4-Carboxymethyl-4-methylbut-2-en-1,4-olide methylmutase (CMMBMM)
   4-Methylmuconolactone <=> 3-Methylmuconolactone  (cytosol)
   Genes: WP_001295318.1

Carbon fixation pathways in prokaryotes
1. 3-Hydroxypropionyl-CoA hydro-lyase (3HPCOAHL)
   3-hydroxypropanoyl-CoA(4-) <=> H2O + acryloyl-CoA(4-)  (cytosol)
   Genes: (ECEC1869_RS10390 or ECEC1869_RS02575) or (ECEC1869_RS13595 or WP_001069467.1)

Glycine, serine and threonine metabolism
1. 2-Aminobut-2-enoate aminohydrolase (spontaneous) (ABAH)
   2-Aminobut-2-enoate + H2O <=> 2-Oxobutanoate + Ammonium  (cytosol)
   Genes: ECEC1869_RS13100

Atrazine degradation
1. biuret amidohydrolase (BUAMDH)
   Biuret + H2O <=> Allophanate + Ammonium  (cytosol)
   Genes: WP_000114984.1 or ECEC1869_RS05655
2. Biuret amidohydrolase (BURTADH)
   Biuret + H2O + H+ <=> CO2 + Ammonium + Urea  (cytosol)
   Genes: WP_000114984.1 or ECEC1869_RS05655

Transport, extracellular
1. Benzamide diffusion extracellular to periplasm (BZAMtex)
   Benzamide [extracellular space] <=> Benzamide [periplasm]

C5-branched dibasic acid metabolism
1. (3S)-citryl-CoA oxaloacetate-lyase (acetyl-CoA-forming) (CCOAOAAL)
   (3S)-Citryl-CoA <=> Acetyl-CoA + H+ + Oxaloacetate  (cytosol)
   Genes: ECEC1869_RS18165 or WP_000478717.1

Oxidative phosphorylation
1. Cytochrome c peroxidase (CCP), EC 1.11.1.5
   2 Ferrocytochrome C + Hydrogen peroxide + 2 H+ => 2 Ferricytochrome c + 2 H2O  (cytosol)
   Genes: WP_000784815.1
2. Inorganic Diphosphatase (PPA), EC 3.6.1.1
   H2O + Diphosphate => H+ + 2 phosphate  (cytosol)
   Genes: WP_000055075.1 or ECEC1869_RS00605

Steroid metabolism
1. 3alpha,7alpha,24-trihydroxy-5beta-cholestanoyl-CoA oxidoreductase (NAD) (CE5166OR)
   25(S)-trihydroxycoprostanoyl-CoA + NAD+ <=> 3a,7a-Dihydroxy-5b-24-oxocholestanoyl-CoA + H+ + NADH  (cytosol)
   Genes: ECEC1869_RS02575 or ECEC1869_RS10390
2. 11-Deoxycorticosterone ketol-isomerase (DOCTNKI)
   11-deoxycorticosterone <=> 20-Hydroxy-3-oxopregn-4-en-21-al  (cytosol)
   Genes: ECEC1869_RS08030 or WP_001033899.1

Biosynthesis of siderophore group nonribosomal peptides
1. isochorismatase (ICHORT), EC 3.3.2.1
   H2O + Isochorismate => 2,3-Dihydro-2,3-dihydroxybenzoate + Pyruvate  (cytosol)
   Genes: ECEC1869_RS21725 or WP_000891621.1
2. 2,3-dihydro-2,3-dihydroxybenzoate dehydrogenase (DHBD), EC 1.3.1.28
   2,3-Dihydro-2,3-dihydroxybenzoate + NAD+ <=> 2,3-Dihydroxybenzoate + H+ + NADH  (cytosol)
   Genes: ECEC1869_RS21720

Polyketide sugar unit biosynthesis
1. CDP-4-dehydro-3,6-dideoxy-D-glucose:NAD+ 3-oxydoreductase (DHDDOGOR)
   CDP-4-dehydro-3-6-dideoxy-D-glucose + H2O + NAD+ <=> CDP-4-dehydro-6-deoxy-D-glucose + H+ + NADH  (cytosol)
   Genes: WP_000667043.1 or WP_000643340.1
2. CDP-4-dehydro-3,6-dideoxy-D-glucose:NADP+ 3-oxydoreductase (DHDGOR)
   CDP-4-dehydro-3-6-dideoxy-D-glucose + H2O + NADP+ <=> CDP-4-dehydro-6-deoxy-D-glucose + H+ + NADPH  (cytosol)
   Genes: WP_000667043.1 or WP_000643340.1

Nicotine degradation
1. 2,3-Dimethylmalate pyruvate-lyase (DMMPL)
   2,3-Dimethylmalate <=> Propionate + Pyruvate  (cytosol)
   Genes: WP_000640002.1

Diterpenoid biosynthesis
1. (Gibberellin-9),2-oxoglutarate:oxygen oxidoreductase (3beta-hydroxylating) (G92OGLUOR)
   2-Oxoglutarate + Gibberellin A9 + O2 <=> CO2 + Gibberellin A4 + Succinate  (cytosol)
   Genes: WP_000004024.1
2. (Gibberellin-20),2-oxoglutarate:oxygen oxidoreductase (3beta-hydroxylating) (GOGOR)
   2-Oxoglutarate + Gibberellin 20 + O2 => CO2 + Gibberellin 1 + Succinate  (cytosol)
   Genes: WP_000004024.1

Heparan sulfate degradation
1. B-galactosidase (Lactulose) (GALASE_LACTL)
   H2O + Lactulose => D-Fructose + D-Galactose  (cytosol)
   Genes: 1005553.3.4015_12.peg or 1005553.3.531_12.peg

tRNA Charging
1. glutamyl-tRNA reductase (GLUTRR), EC 1.2.1.70
   L-Glutamyl-tRNA(Glu) + H+ + NADPH => L-Glutamate 1-semialdehyde + NADP+ + tRNA (Glu)  (cytosol)
   Genes: ECEC1869_RS17080 or WP_001299679.1
2. Glutamyl-tRNA synthetase (GLUTRS), EC 6.1.1.17
   ATP + L-glutamate + tRNA (Glu) => AMP + L-Glutamyl-tRNA(Glu) + Diphosphate  (cytosol)
   Genes: ECEC1869_RS09825

Glycosphingolipid metabolism
1. Beta-Galactosidase (HMR_0819), EC 3.2.1.23
   gibberellin A1(1-) + H2O => GA2 + D-Galactose  (cytosol)
   Genes: WP_000177947.1 or ECEC1869_RS22915

Arachidonic acid metabolism
1. Glutathione Peroxidase (HMR_0960), EC 1.11.1.9
   5(S)-HPETE(1-) + 2 Reduced glutathione => 5(S)-HETE + Oxidized glutathione + H2O  (cytosol)
   Genes: ECEC1869_RS14300 or WP_001154193.1

Bile acid synthesis
1. Propanoyl Coenzyme A C-Acyltransferase cytosolic (HMR_1710c)
   3a,7a-Dihydroxy-5b-24-oxocholestanoyl-CoA + CoA => chenodeoxycholoyl coenzyme a + Propanoyl-CoA  (cytosol)
   Genes: WP_001301800.1 or ECEC1869_RS22925
2. Alcohol Dehydrogenase Bile Acid Biosynthesis (r0739)
   NAD+ + 5beta-cholestane-3alpha,7alpha,26-triol <=> H+ + NADH + 3alpha,7alpha-dihydroxy-5beta-cholestan-26-al  (cytosol)
   Genes: ECEC1869_RS23000 or WP_000737331.1 or ECEC1869_RS15645 or ECEC1869_RS00445 or ECEC1869_RS16940 or ECEC1869_RS04095

Histone phosphorylation
1. [Protein]-L-serine epimerase (LSERE)
   Protein serine <=> [Protein]-D-serine  (cytosol)
   Genes: ECEC1869_RS01940 or WP_000201819.1
2. ATP:protein-L-histidine N(pi)-phosphotransferase (PHPT)
   ATP + Protein histidine => ADP + H+ + Protein N-pros-phosphohistidine  (cytosol)
   Genes: WP_000095707.1 or ECEC1869_RS10610 or ECEC1869_RS06430

Limonene and pinene degradation
1. cis-2-Methyl-5-isopropylhexa-2,5-dienal dehydrogenase (MIPHDDH)
   cis-2-Methyl-5-isopropylhexa-2,5-dienal + H2O + NAD+ <=> cis-2-Methyl-5-isopropylhexa-2,5-dienoic acid + 2 H+ + NADH  (cytosol)
   Genes: ECEC1869_RS05030 or WP_000799956.1
2. trans-2-Methyl-5-isopropylhexa-2,5-dienal dehydrogenase (TMIPHDH)
   H2O + NAD+ + trans-2-Methyl-5-isopropylhexa-2,5-dienal <=> 2 H+ + NADH + trans-2-Methyl-5-isopropylhexa-2,5-dienoic acid  (cytosol)
   Genes: ECEC1869_RS05030 or WP_000799956.1

D-Arginine and D-ornithine metabolism
1. Ornithine racemase (ORNR)
   Ornithine <=> D-ornithinium(1+)  (cytosol)
   Genes: ECEC1869_RS10390 or ECEC1869_RS02575

Cyanoamino acid metabolism
1. (Z)-phenylacetaldehyde-oxime hydro-lyase (PACALDOHL)
   (Z)-Phenylacetaldehyde oxime <=> Benzyl cyanide + H2O  (cytosol)
   Genes: ECEC1869_RS17205 or ECEC1869_RS01460

CoA catabolism
1. (R)-Pantetheine Amidohydrolase (PNTEH), EC 3.5.1.92
   H2O + pantetheine => cysteaminium + (R)-Pantothenate  (cytosol)
   Genes: ECEC1869_RS14140 or WP_000368529.1
2. ATP:Pantothenate 4-Phosphotransferase (r0679), EC 2.7.1.33
   N-[(R)-pantothenoyl]-L-cysteinate + ATP <=> N-((R)-4-Phosphopantothenoyl)-L-cysteine + ADP + H+  (cytosol)
   Genes: ECEC1869_RS01925

Lipoate metabolism
1. RE1944 (RE1944C), EC 2.3.1.65
   ATP + Lipoate <=> lipoyl-AMP(1-) + Diphosphate  (cytosol)
   Genes: ECEC1869_RS31930

Isoquinoline alkaloid biosynthesis
1. (R)-reticuline:NADP+ oxidoreductase (RTCLNOR)
   1,2-Dehydroreticulinium + NADPH <=> NADP+ + (R)-Reticuline  (cytosol)
   Genes: ECEC1869_RS04510 or WP_001143832.1
2. S-Adenosyl-L-methionine:unsaturated-phospholipid methyltransferase (SALMMT)
   S-Adenosyl-L-methionine + Phospholipid olefinic fatty acid <=> S-Adenosyl-L-homocysteine + H+ + Phospholipid methylene fatty acid  (cytosol)
   Genes: ECEC1869_RS02630

Carbon fixation in photosynthetic organisms
1. Sedoheptulose 1,7-bisphosphate 1-phosphohydrolase (S17BPH)
   H2O + Sedoheptulose 1,7-bisphosphate => phosphate + Sedoheptulose 7-phosphate  (cytosol)
   Genes: ECEC1869_RS12290

Selenoamino acid metabolism
1. Se-Adenosylselenohomocysteine Hydrolase (SEAHCYSHYD), EC 3.3.1.1
   H2O + Se-Adenosylselenohomocysteine => Adenosine + Selenohomocysteine  (cytosol)
   Genes: WP_000891621.1
2. Selenophosphate Synthase (SELNPS), EC 2.7.9.3
   ATP + H2O + Selenide => AMP + phosphate + Selenophosphate  (cytosol)
   Genes: ECEC1869_RS14040 or (WP_001302096.1 or WP_000371930.1)